Path2Models BMID000000141845: Folate biosynthesis
Organism: Chloracidobacterium thermophilum (strain B)
24 reactions and 24 genes.
The model assigns no subsystems; reactions are grouped by the KEGG pathway of their KEGG reaction, so a group may be only a fragment of its pathway. Arrows are two-way because the pipeline did not curate directions.

- H(+) + dihydrofolate(2-) + ADP + phosphate ⇌ ATP + L-glutamate + 7,8-dihydropteroate in the intracellular. 7,8-dihydropteroate:L-glutamate ligase (ADP-forming) (EC 6.3.2.12, 6.3.2.17), encoded by Cabther_A0524 or MetaCyc_GHDQ_524_MONOMER.
- 2-Amino-4-hydroxy-6-hydroxymethyl-7,8-dihydropteridine diphosphate + 4-aminobenzoate ⇌ diphosphate(3-) + 7,8-dihydropteroate in the intracellular. 2-amino-4-hydroxy-6-hydroxymethyl-7,8-dihydropteridine-diphosphate:4-aminobenzoate 2-amino-4-hydroxydihydropteridine-6-methenyltransferase (EC 2.5.1.15), encoded by Cabther_A0328 or MetaCyc_GHDQ_328_MONOMER.
- H2O + 7,8-dihydropteroate ⇌ 4-aminobenzoate + 2-amino-6-(hydroxymethyl)-7,8-dihydropteridin-4-ol in the intracellular. 2-amino-4-hydroxy-6-hydroxymethyl-7,8-dihydropteridine:4-aminobenzoate 2-amino-4-hydroxydihydropteridine-6-methenyltransferase (EC 2.5.1.15), encoded by Cabther_A0328.
- H(+) + 2-Amino-4-hydroxy-6-hydroxymethyl-7,8-dihydropteridine diphosphate + AMP ⇌ ATP + 2-amino-6-(hydroxymethyl)-7,8-dihydropteridin-4-ol in the intracellular. ATP:2-amino-4-hydroxy-6-hydroxymethyl-7,8-dihydropteridine 6'-pyrophosphotransferase (EC 2.7.6.3), encoded by Cabther_A1724 or MetaCyc_GHDQ_1724_MONOMER.
- 7,8-dihydroneopterin ⇌ glycolaldehyde + 2-amino-6-(hydroxymethyl)-7,8-dihydropteridin-4-ol in the intracellular. 2-amino-4-hydroxy-6-(D-erythro-1,2,3-trihydroxypropyl)-7,8-dihydropteridine glycolaldehyde-lyase (EC 4.1.2.25), no gene assigned.
- H(+) + pyruvate + 4-aminobenzoate ⇌ 4-amino-4-deoxychorismate(1-) in the intracellular. 4-amino-4-deoxychorismate pyruvate-lyase (EC 4.1.3.38), encoded by MetaCyc_GHDQ_668_MONOMER.
- chorismate(2-) + L-glutamine zwitterion ⇌ 4-amino-4-deoxychorismate(1-) + L-glutamate in the intracellular. chorismate:L-glutamine aminotransferase (EC 2.6.1.85), encoded by MetaCyc_GHDQ_2451_MONOMER or MetaCyc_GHDQ_258_MONOMER or MetaCyc_GHDQ_1020_MONOMER.
- Tetrahydrofolyl-[Glu](n) + ATP + L-glutamate ⇌ Tetrahydrofolyl-[Glu](n) + ADP + phosphate in the intracellular. Tetrahydrofolyl-[Glu](n):L-glutamate gamma-ligase (ADP-forming) (EC 6.3.2.17), encoded by Cabther_A0524.
- ATP + (6S)-5,6,7,8-tetrahydrofolate + L-glutamate ⇌ a tetrahydrofolate-glutamate + ADP + phosphate in the intracellular. Tetrahydrofolate:L-glutamate gamma-ligase (ADP-forming) (EC 6.3.2.17), encoded by Cabther_A0524.
- H2O + GTP ⇌ diphosphate(3-) + cyclic pyranopterin monophosphate hydrate in the intracellular. GTP 8,9-lyase (cyclic pyranopterin monophosphate-forming) (EC 4.1.99.18), encoded by Cabther_A0508 or Cabther_B0439.
- cyclic pyranopterin monophosphate hydrate + 2 a sulfur acceptor ⇌ Molybdopterin in the intracellular. R09395, encoded by Cabther_A1685 or Cabther_A1686.
- H2O + 7,8-dihydroneopterin 3'-triphosphate(4-) ⇌ H(+) + diphosphate(3-) + 7,8-dihydroneopterin 3'-phosphate(2-) in the intracellular. R04638 (EC 3.6.1.-, 3.6.1.n4), no gene assigned.
- phosphate + 7,8-dihydroneopterin ⇌ 7,8-dihydroneopterin 3'-phosphate(2-) + H2O in the intracellular. R04621 (EC 3.6.1.-), no gene assigned.
- H(+) + H2O + GTP ⇌ Formamidopyrimidine nucleoside triphosphate in the intracellular. GTP 8,9-hydrolase (EC 3.5.4.16), encoded by Cabther_A0009.
- H2O + Formamidopyrimidine nucleoside triphosphate ⇌ 2 H(+) + formate + triaminopyrimidine triphosphate in the intracellular. formamidopyrimidine nucleoside triphosphate amidohydrolase (EC 3.5.4.16), encoded by Cabther_A0009.
- H(+) + triaminopyrimidine triphosphate ⇌ 2,5-Diamino-6-(5'-triphosphoryl-3',4'-trihydroxy-2'-oxopentyl)- amino-4-oxopyrimidine in the intracellular. 2,5-Diaminopyrimidine nucleoside triphosphate mutase (EC 3.5.4.16), encoded by Cabther_A0009.
- H(+) + H2O + 7,8-dihydroneopterin 3'-triphosphate(4-) ⇌ 2,5-Diamino-6-(5'-triphosphoryl-3',4'-trihydroxy-2'-oxopentyl)- amino-4-oxopyrimidine in the intracellular. 2-Amino-4-hydroxy-6-(erythro-1,2,3-trihydroxypropyl) dihydropteridine triphosphate hydrolase (EC 3.5.4.16), encoded by Cabther_A0009.
- H(+) + H2O + 7-cyano-7-deazaguanine + ADP + phosphate ⇌ NH4(+) + ATP + 7-carboxy-7-deazaguanine in the intracellular. 7-carboxy-7-carbaguanine:ammonia ligase (ADP-forming) (EC 6.3.4.20), encoded by Cabther_B0026.
- H(+) + 6-carboxy-5,6,7,8-tetrahydropterin ⇌ NH4(+) + 7-carboxy-7-deazaguanine in the intracellular. 6-carboxy-5,6,7,8-tetrahydropterin ammonia-lyase (EC 4.3.99.3), encoded by Cabther_A0105.
- 3 H(+) + 7-cyano-7-deazaguanine + 2 NADPH ⇌ 7-ammoniomethyl-7-deazaguanine + 2 NADP(+) in the intracellular. 7-aminomethyl-7-carbaguanine:NADP+ oxidoreductase (EC 1.7.1.13), encoded by Cabther_B0061 or MetaCyc_GHDQ_2334_MONOMER.
- H(+) + dihydrofolate(2-) + NADPH ⇌ NADP(+) + (6S)-5,6,7,8-tetrahydrofolate in the intracellular. 5,6,7,8-tetrahydrofolate:NADP+ oxidoreductase (EC 1.5.1.3), encoded by MetaCyc_GHDQ_322_MONOMER.
- 3 H2O + 7,8-dihydroneopterin 3'-triphosphate(4-) ⇌ 2 H(+) + 3 phosphate + 7,8-dihydroneopterin in the intracellular. 2-Amino-4-hydroxy-6-(erythro-1,2,3-trihydroxypropyl) dihydropteridine triphosphate phosphohydrolase (alkaline optimum) (EC 3.1.3.1), encoded by Cabther_A0776.
- H(+) + triphosphate(4-) + 6-pyruvoyl-5,6,7,8-tetrahydropterin ⇌ H(+) + 7,8-dihydroneopterin 3'-triphosphate(4-) in the intracellular. 2-amino-4-hydroxy-6-(erythro-1,2,3-trihydroxypropyl) dihydropteridine triphosphate lyase (EC 4.2.3.12), encoded by Cabther_A0793 or Cabther_A2073 or MetaCyc_GHDQ_2073_MONOMER.
- H(+) + H2O + 7,8-dihydroneopterin 3'-triphosphate(4-) ⇌ 2 H(+) + 6-carboxy-5,6,7,8-tetrahydropterin + triphosphate(4-) + acetaldehyde in the intracellular. 7,8-dihydroneopterin 3'-triphosphate acetaldehyde-lyase (6-carboxy-5,6,7,8-tetrahydropterin and triphosphate-forming) (EC 4.1.2.50), encoded by Cabther_A0793 or Cabther_A2073.

Genes: Cabther_A0524, MetaCyc_GHDQ_524_MONOMER, Cabther_A0328, MetaCyc_GHDQ_328_MONOMER, Cabther_A1724, MetaCyc_GHDQ_1724_MONOMER, Cabther_A0009, Cabther_A0776, Cabther_A0793, Cabther_A2073, MetaCyc_GHDQ_2073_MONOMER, Cabther_A0508, Cabther_B0439, Cabther_A1685, Cabther_A1686, Cabther_A0105, Cabther_B0026, Cabther_B0061, MetaCyc_GHDQ_2334_MONOMER, MetaCyc_GHDQ_322_MONOMER, MetaCyc_GHDQ_2451_MONOMER, MetaCyc_GHDQ_258_MONOMER, MetaCyc_GHDQ_1020_MONOMER, MetaCyc_GHDQ_668_MONOMER